Path2Models BMID000000141804: Reactions with no subsystem (part 1 of 4)
Organism: Sulfurimonas autotrophica (strain ATCC BAA-671 / DSM 16294 / JCM 11897 / OK10)
561 reactions and 359 genes.

- coenzyme M + Coenzyme B <-> CoM-S-S-CoB(4-) in the intracellular. Coenzyme B:coenzyme M:methanophenazine oxidoreductase (EC 1.8.98.1), encoded by Saut_1258. KEGG R09092.
- H2O + cystathionine <-> homocysteine zwitterion + NH4(+) + pyruvate in the intracellular. Cystathionine L-homocysteine-lyase (deaminating) (EC 4.4.1.8), encoded by Saut_1639. KEGG R01285.
- 2 H(+) + carbamoyl phosphate(2-) + 2 ADP + phosphate <-> NH4(+) + 2 ATP + bicarbonate in the intracellular. R07641 (EC 6.3.4.16, 6.3.5.5), encoded by MetaCyc_GH0V_1516_MONOMER or MetaCyc_GH0V_2014_MONOMER. KEGG R07641.
- ATP + bicarbonate + Holo-[carboxylase] <-> Carboxybiotin-carboxyl-carrier protein + ADP + phosphate in the intracellular. biotin-carboxyl-carrier-protein:carbon-dioxide ligase (ADP-forming) (EC 6.3.4.14), encoded by Saut_0569 or Saut_1051. KEGG R04385.
- acetyl-CoA(4-) + Carboxybiotin-carboxyl-carrier protein <-> malonyl-CoA(5-) + Holo-[carboxylase] in the intracellular. Acetyl-CoA:carbon-dioxide ligase (ADP-forming) (EC 6.4.1.2), encoded by Saut_0569 or Saut_1051. KEGG R04386.
- H(+) + ADP + phosphate + malonyl-CoA <-> acetyl-CoA(4-) + ATP + bicarbonate in the intracellular. MNXR61852_i (EC 6.4.1.2), encoded by MetaCyc_GH0V_1084_MONOMER or MetaCyc_GH0V_583_MONOMER.
- H(+) + a carboxylated-biotinylated [BCCP dimer] + ADP + phosphate <-> ATP + bicarbonate + a biotinylated [BCCP dimer] in the intracellular. MNXR20175_i (EC 6.3.4.14), encoded by MetaCyc_GH0V_1437_MONOMER.
- oxaloacetate + phosphate <-> bicarbonate + phosphoenolpyruvate in the intracellular. MNXR6776_i (EC 4.1.1.31), no gene assigned.
- H2O + N-acetyl-alpha-D-mannosamine + phosphoenolpyruvate <-> phosphate + N-acetylneuraminate in the intracellular. MNXR62044_i (EC 2.5.1.56), encoded by MetaCyc_GH0V_137_MONOMER.
- H(+) + diphosphate(3-) + CMP-N-acetyl-beta-neuraminate <-> CTP(3-) + N-acetylneuraminate in the intracellular. MNXR63849_i (EC 2.7.7.43), no gene assigned.
- H2O + dCTP(3-) + an oxidized flavodoxin <-> a reduced flavodoxin + CTP(3-) in the intracellular. MNXR24363_i, encoded by MetaCyc_GH0V_261_MONOMER.
- H2O + 2'-deoxyribonucleoside triphosphate + an oxidized flavodoxin <-> a reduced flavodoxin + ribonucleoside triphosphate in the intracellular. MNXR62120_i, encoded by MetaCyc_GH0V_262_MONOMER.
- H2O + dATP + an oxidized flavodoxin <-> ATP + a reduced flavodoxin in the intracellular. MNXR24365_i, encoded by MetaCyc_GH0V_261_MONOMER.
- H2O + dGTP(3-) + an oxidized flavodoxin <-> a reduced flavodoxin + GTP in the intracellular. MNXR24366_i, encoded by MetaCyc_GH0V_261_MONOMER.
- H2O + an oxidized flavodoxin + dUTP(3-) <-> UTP (3-) + a reduced flavodoxin in the intracellular. MNXR24364_i, encoded by MetaCyc_GH0V_261_MONOMER.
- 7-oxoheptanoyl-[acyl-carrier-protein]: + an oxidized flavodoxin + H2O <-> a pimelyl-[acp] + a reduced flavodoxin + H(+) in the intracellular. RXN-13837, no gene assigned.
- H(+) + a pimelyl-[acp] + L-alanine zwitterion <-> 8-amino-7-oxononanoic acid zwitterion + CO(2) + holo-[acyl-carrier protein] in the intracellular. MNXR37414_i (EC 2.3.1.47), encoded by MetaCyc_GH0V_1930_MONOMER.
- H(+) + UDP-2,3-bis(3-hydroxytetradecanoyl)-D-glucosamine(2-) + holo-[acyl-carrier protein] <-> UDP-3-O-[(3R)-3-hydroxytetradecanoyl]-D-glucosamine(1-) + an (3R)-3-hydroxymyristoyl-[acp] in the intracellular. MNXR38093_i (EC 2.3.1.191), encoded by MetaCyc_GH0V_1126_MONOMER.
- UDP-N-acetyl-alpha-D-glucosamine(2-) + an (3R)-3-hydroxymyristoyl-[acp] <-> UDP-3-O-[(3R)-3-hydroxytetradecanoyl]-N-acetyl-alpha-D-glucosamine + holo-[acyl-carrier protein] in the intracellular. MNXR38095_i (EC 2.3.1.129), encoded by MetaCyc_GH0V_1511_MONOMER.
- a 3-oxo-pimelyl-[acp] methyl ester + CO(2) + holo-[acyl-carrier protein] <-> a glutaryl-[acp] methyl ester + a malonyl-[acp] in the intracellular. MNXR37413_i (EC 2.3.1.41), encoded by MetaCyc_GH0V_527_MONOMER or MetaCyc_GH0V_582_MONOMER.
- H(+) + an enoylglutaryl-[acp] methyl ester + NADPH <-> a glutaryl-[acp] methyl ester + NADP(+) in the intracellular. MNXR21508_i (EC 1.3.1.10), no gene assigned.
- H(+) + NADPH + 3-oxo-docosapentaenoyl-CoA <-> NADP(+) + 3-hydroxy-docosapentaenoyl-CoA in the intracellular. MNXR62989_i (EC 1.1.1.100), encoded by MetaCyc_GH0V_580_MONOMER.
- H(+) + a 3-oxo-glutaryl-[acp] methyl ester + NADPH <-> a 3R-hydroxyglutaryl-[acp] methyl ester + NADP(+) in the intracellular. MNXR21506_i (EC 1.1.1.100), encoded by MetaCyc_GH0V_580_MONOMER.
- a 3R-hydroxyglutaryl-[acp] methyl ester <-> an enoylglutaryl-[acp] methyl ester + H2O in the intracellular. MNXR21507_i (EC 4.2.1.59), encoded by MetaCyc_GH0V_1510_MONOMER.
- H(+) + NADPH + a 3-oxoacyl-[acp] <-> NADP(+) + a (3R)-3-hydroxyacyl-[acyl-carrier protein] in the intracellular. MNXR19616_i (EC 1.1.1.100), encoded by MetaCyc_GH0V_580_MONOMER.
- H2O + a trans-2-enoyl-[acyl-carrier protein] <-> a (3R)-3-hydroxyacyl-[acyl-carrier protein] in the intracellular. MNXR19611_i (EC 4.2.1.59), encoded by MetaCyc_GH0V_1510_MONOMER.
- H(+) + a 3-oxo-petroslinoyl-[acp] + NADPH <-> a (R)-3-hydroxypetroselinoyl-[acp] + NADP(+) in the intracellular. MNXR23888_i (EC 1.1.1.100), no gene assigned.
- a petrosel-2-enoyl-[acp] + H2O <-> a (R)-3-hydroxypetroselinoyl-[acp] in the intracellular. MNXR23889_i (EC 4.2.1.-), no gene assigned.
- H(+) + a cis-delta13-3-oxo-C32:1-[acp] + NADPH <-> a cis-delta13-3-hydroxyC32:1-[acp] + NADP(+) in the intracellular. MNXR64039_i (EC 1.1.1.100), no gene assigned.
- H(+) + a cis-delta15-3-oxo-C34:1-[acp] + NADPH <-> a cis-delta15-3-hydroxyC34:1-[acp] + NADP(+) in the intracellular. MNXR64051_i (EC 1.1.1.100), no gene assigned.
- H(+) + a cis,cis-delta19,37-3-oxo-C56:2-[acp] + NADPH <-> a cis,cis-delta19,37-3-hydroxy-C56:2-[acp] + NADP(+) in the intracellular. MNXR64059_i (EC 1.1.1.100), encoded by MetaCyc_GH0V_580_MONOMER.
- H(+) + a cis,cis-delta15,27-3-oxo-C46:2-[acp] + NADPH <-> a cis,cis-delta15,27-3-hydroxyC46:2-[acp] + NADP(+) in the intracellular. MNXR64065_i (EC 1.1.1.100), encoded by MetaCyc_GH0V_580_MONOMER.
- H(+) + a cis,cis-delta9,27-3-oxo-C46:2-[acp] + NADPH <-> a cis,cis-delta9,27-3-hydroxyC46:2-[acp] + NADP(+) in the intracellular. MNXR64073_i (EC 1.1.1.100), encoded by MetaCyc_GH0V_580_MONOMER.
- H(+) + [protein]-disulfide + NADPH <-> [protein]-dithiol + NADP(+) in the intracellular. protein-dithiol:NADP+ oxidoreductase (EC 1.8.1.8), encoded by MetaCyc_GH0V_1947_MONOMER. KEGG R03914.
- H(+) + a cis-delta7-3-oxo-C26:1-[acp] + NADPH <-> a cis-delta7-3-hydroxyC26:1-[acp] + NADP(+) in the intracellular. MNXR64052_i (EC 1.1.1.100), no gene assigned.
- H(+) + NADPH + a 3-oxo-myristoyl-[acp] <-> NADP(+) + an (3R)-3-hydroxymyristoyl-[acp] in the intracellular. MNXR23878_i (EC 1.1.1.100), no gene assigned.
- H2O + a trans tetradec-2-enoyl-[acp] <-> an (3R)-3-hydroxymyristoyl-[acp] in the intracellular. MNXR23879_i (EC 4.2.1.59), encoded by MetaCyc_GH0V_1510_MONOMER.
- H(+) + a 3-oxo-cis-Δ5-dodecenoyl-[acp] + NADPH <-> a 3R-hydroxy cis Δ5-dodecenoyl-[acp] + NADP(+) in the intracellular. MNXR24130_i (EC 1.1.1.100), encoded by MetaCyc_GH0V_580_MONOMER.
- a trans-Δ3-cis-Δ5-dodecenoyl-[acp] + H2O <-> a 3R-hydroxy cis Δ5-dodecenoyl-[acp] in the intracellular. MNXR24131_i (EC 4.2.1.59), encoded by MetaCyc_GH0V_1510_MONOMER.
- H(+) + a cis,cis-delta13,31-3-oxo-C50:2-[acp] + NADPH <-> a cis,cis-delta13,31-3-hydroxy C50:2-[acp] + NADP(+) in the intracellular. MNXR64011_i (EC 1.1.1.100), encoded by MetaCyc_GH0V_580_MONOMER.
- NADPH + a 3-oxo-behenoyl-[acp] <-> NADP(+) + a (R)-3-hydroxybehenoyl-[acp] in the intracellular. MNXR24442_i (EC 1.1.1.100), encoded by MetaCyc_GH0V_580_MONOMER.
- H2O + a trans-docos-2-enoyl-[acp] <-> a (R)-3-hydroxybehenoyl-[acp] in the intracellular. MNXR24505_i (EC 4.2.1.-), no gene assigned.
- H(+) + NADPH + a 3-oxo-octanoyl-[acp] <-> a (R)-3-hydroxyoctanoyl-[acp] + NADP(+) in the intracellular. MNXR23868_i (EC 1.1.1.100), no gene assigned.
- H2O + a trans oct-2-enoyl-[acp] <-> a (R)-3-hydroxyoctanoyl-[acp] in the intracellular. MNXR20007_i (EC 4.2.1.59), encoded by MetaCyc_GH0V_1510_MONOMER.
- H(+) + a cis,cis-delta9,21-3-oxo-C40:2-[acp] + NADPH <-> a cis,cis-delta9,21-3-hydroxyC40:2-[acp] + NADP(+) in the intracellular. MNXR64037_i (EC 1.1.1.100), encoded by MetaCyc_GH0V_580_MONOMER.
- H(+) + NADPH + a 3-oxo-decanoyl-[acp] <-> NADP(+) + an (R)-3-hydroxydecanoyl-[acp] in the intracellular. MNXR23871_i (EC 1.1.1.100), no gene assigned.
- H2O + a trans-Δ2-decenoyl-[acp] <-> an (R)-3-hydroxydecanoyl-[acp] in the intracellular. MNXR20342_i (EC 4.2.1.59), encoded by MetaCyc_GH0V_1510_MONOMER.
- H(+) + NADPH + precorrin-6A <-> NADP(+) + precorrin-6B in the intracellular. MNXR32099_i (EC 1.3.1.54), no gene assigned.
- H(+) + a cis,cis-delta17,35-3-oxo-C54:2-[acp] + NADPH <-> a cis,cis-delta17,35-3-hydroxyC54:2-[acp] + NADP(+) in the intracellular. MNXR64025_i (EC 1.1.1.100), encoded by MetaCyc_GH0V_580_MONOMER.
- H(+) + a cis,cis-delta5,17-3-oxo-C36:2-[acp] + NADPH <-> a cis,cis-delta5,17-3-hydroxyC36:2[acp] + NADP(+) in the intracellular. MNXR64058_i (EC 1.1.1.100), encoded by MetaCyc_GH0V_580_MONOMER.
- H(+) + NADPH + a 3-oxo-dodecanoyl-[acp] <-> a (R)-3-hydroxydodecanoyl-[acp] + NADP(+) in the intracellular. MNXR23874_i (EC 1.1.1.100), no gene assigned.
- H2O + a trans dodec-2-enoyl-[acp] <-> a (R)-3-hydroxydodecanoyl-[acp] in the intracellular. MNXR23875_i (EC 4.2.1.59), encoded by MetaCyc_GH0V_1510_MONOMER.
- H(+) + a cis,cis-delta11,23-3-oxo-C42:2-[acp] + NADPH <-> a cis,cis-delta11,23-3-hydroxyC42:2-[acp] + NADP(+) in the intracellular. MNXR64075_i (EC 1.1.1.100), encoded by MetaCyc_GH0V_580_MONOMER.
- H(+) + NADPH + an acetoacetyl-[acp] <-> NADP(+) + a (R)-3-hydroxybutanoyl-[acp] in the intracellular. MNXR23861_i (EC 1.1.1.100), encoded by MetaCyc_GH0V_580_MONOMER.
- H2O + a crotonyl-[acp] <-> a (R)-3-hydroxybutanoyl-[acp] in the intracellular. MNXR20006_i (EC 4.2.1.59), encoded by MetaCyc_GH0V_1510_MONOMER.
- H(+) + NADPH + 3-oxo-eicosatrienoyl-CoA <-> NADP(+) + 3-hydroxy-eicosatrienoyl-CoA in the intracellular. MNXR62733_i (EC 1.1.1.100), encoded by MetaCyc_GH0V_580_MONOMER.
- H(+) + a cis-delta17-3-oxo-C36:1-[acp] + NADPH <-> a cis-delta17-3-hydroxyC36:1-[acp] + NADP(+) in the intracellular. MNXR64086_i (EC 1.1.1.100), no gene assigned.
- H(+) + NADPH + a 3-oxo-hexanoyl-[acp] <-> an (R)-3-hydroxyhexanoyl-[acp] + NADP(+) in the intracellular. MNXR23864_i (EC 1.1.1.100), no gene assigned.
- H2O + a trans hex-2-enoyl-[acp] <-> an (R)-3-hydroxyhexanoyl-[acp] in the intracellular. MNXR23865_i (EC 4.2.1.59), encoded by MetaCyc_GH0V_1510_MONOMER.
- H(+) + a 3-oxo-cis-Δ9-hexadecenoyl-[acp] + NADPH <-> a 3R-hydroxy cis Δ9-hexadecenoyl-[acp] + NADP(+) in the intracellular. MNXR20969_i (EC 1.1.1.100), no gene assigned.
- a 3R-hydroxy cis Δ9-hexadecenoyl-[acp] <-> a trans-Δ3-cis-Δ9-hexadecenoyl-[acp] + H2O in the intracellular. MNXR20970_i (EC 4.2.1.59), encoded by MetaCyc_GH0V_1510_MONOMER.
- H(+) + a trans-Δ3-cis-Δ9-hexadecenoyl-[acp] + NADPH <-> NADP(+) + a palmitoleoyl-[acp] in the intracellular. MNXR20971_i (EC 1.3.1.10), no gene assigned.
- H2O + a palmitoleoyl-[acp] <-> H(+) + holo-[acyl-carrier protein] + palmitoleate in the intracellular. MNXR37888_i (EC 3.1.2.14), no gene assigned.
- a cis-delta15-C34:1-[acp] + a malonyl-[acp] <-> a cis-delta17-3-oxo-C36:1-[acp] + CO(2) + holo-[acyl-carrier protein] in the intracellular. MNXR64084_i (EC 2.3.1.41), encoded by MetaCyc_GH0V_527_MONOMER or MetaCyc_GH0V_582_MONOMER.
- a 3-oxo-cis-Δ7-tetradecenoyl-[acp] + CO(2) + holo-[acyl-carrier protein] <-> a cis-Δ5-dodecenoyl-[acp] + a malonyl-[acp] in the intracellular. MNXR37315_i (EC 2.3.1.41), encoded by MetaCyc_GH0V_527_MONOMER or MetaCyc_GH0V_582_MONOMER.
- H(+) + a trans-Δ3-cis-Δ5-dodecenoyl-[acp] + NADPH <-> a cis-Δ5-dodecenoyl-[acp] + NADP(+) in the intracellular. MNXR24132_i (EC 1.3.1.10), no gene assigned.
- H(+) + NADPH + a 3-oxo-docosapentaenoyl [acp] <-> NADP(+) + 3R-hydroxy-docosapentaenoyl [acp] in the intracellular. MNXR62742_i (EC 1.1.1.100), no gene assigned.
- H(+) + a cis,cis-delta7,25-3-oxo-C44:2-[acp] + NADPH <-> a cis,cis-delta7,25-3-hydroxyC44:2-[acp] + NADP(+) in the intracellular. MNXR64056_i (EC 1.1.1.100), encoded by MetaCyc_GH0V_580_MONOMER.
- H(+) + a cis-delta5-3-oxo-C24:1-[acp] + NADPH <-> a cis-delta5-3-hydroxyC24:1-[acp] + NADP(+) in the intracellular. MNXR64080_i (EC 1.1.1.100), no gene assigned.
- H(+) + a 3-oxo-stearoyl-[acp] + NADPH <-> a (R)-3-hydroxystearoyl-[acp] + NADP(+) in the intracellular. MNXR23932_i (EC 1.1.1.100), no gene assigned.
- a trans-octadec-2-enoyl-[acp] + H2O <-> a (R)-3-hydroxystearoyl-[acp] in the intracellular. MNXR23933_i (EC 4.2.1.59), encoded by MetaCyc_GH0V_1510_MONOMER.
- H(+) + a cis,cis-delta15,33-3-oxo-C52:2-[acp] + NADPH <-> a cis,cis-delta15,33-3-hydroxy C52:2-[acp] + NADP(+) in the intracellular. MNXR64017_i (EC 1.1.1.100), encoded by MetaCyc_GH0V_580_MONOMER.
- H(+) + a cis,cis-delta5,23-3-oxo-C42:2-[acp] + NADPH <-> a cis,cis-delta5,23-3-hydroxyC42:2-[acp] + NADP(+) in the intracellular. MNXR64024_i (EC 1.1.1.100), encoded by MetaCyc_GH0V_580_MONOMER.
- H(+) + a cis,cis-delta19,31-3-oxo-C50:2-[acp] + NADPH <-> a cis,cis-delta19,31-3-hydroxyC50:2-[acp] + NADP(+) in the intracellular. MNXR64091_i (EC 1.1.1.100), encoded by MetaCyc_GH0V_580_MONOMER.
- H(+) + a 3-oxo-pimelyl-[acp] methyl ester + NADPH <-> a 3R-hydroxypimelyl-[acp] methyl ester + NADP(+) in the intracellular. MNXR21510_i (EC 1.1.1.100), no gene assigned.
- a 3R-hydroxypimelyl-[acp] methyl ester <-> an enoylpimelyl-[acp] methyl ester + H2O in the intracellular. MNXR21511_i (EC 4.2.1.59), encoded by MetaCyc_GH0V_1510_MONOMER.
- H(+) + an enoylpimelyl-[acp] methyl ester + NADPH <-> a pimelyl-[acp] methyl ester + NADP(+) in the intracellular. MNXR21512_i (EC 1.3.1.10), no gene assigned.
- H(+) + a pimelyl-[acp] + methanol <-> a pimelyl-[acp] methyl ester + H2O in the intracellular. MNXR21513_i (EC 3.1.1.85), no gene assigned.
- H(+) + a cis,cis-delta7,19-3-oxo-C38:2-[acp] + NADPH <-> a cis,cis-delta7,19-3-hydroxyC38:2-[acp] + NADP(+) in the intracellular. MNXR64040_i (EC 1.1.1.100), encoded by MetaCyc_GH0V_580_MONOMER.
- H(+) + cobalt-precorrin-6A + NADPH <-> cobalt-precorrin-6B + NADP(+) in the intracellular. MNXR1262_i, no gene assigned.
- H(+) + S-adenosyl-L-homocysteine + cobalt-precorrin-7 <-> S-adenosyl-L-methionine + cobalt-precorrin-6B in the intracellular. MNXR17541_i (EC 2.1.1.-), no gene assigned.
- S-adenosyl-L-homocysteine + a methylated methyl acceptor <-> S-adenosyl-L-methionine + a demethylated methyl acceptor in the intracellular. MNXR49698_i (EC 2.1.1.-), no gene assigned.
- precorrin-7: C44H52N4O14 + S-adenosyl-L-methionine <-> precorrin-8X(7-) + S-adenosyl-L-homocysteine + 2 H(+) in the intracellular. RXN-13826, no gene assigned.
- precorrin-6B + S-adenosyl-L-methionine <-> precorrin-7: C44H52N4O14 + S-adenosyl-L-homocysteine + CO(2) + 3 H(+) in the intracellular. RXN-13824, no gene assigned.
- H(+) + S-adenosyl-L-homocysteine + acetate + precorrin-6A <-> precorrin-5(8-) + S-adenosyl-L-methionine + H2O in the intracellular. MNXR32316_i (EC 2.1.1.152), no gene assigned.
- H(+) + S-adenosyl-L-homocysteine + a tRNA containing 5-methyluridine54 <-> S-adenosyl-L-methionine + a tRNA uridine54 in the intracellular. MNXR64212_i (EC 2.1.1.35), encoded by MetaCyc_GH0V_1305_MONOMER.
- 2 H(+) + precorrin-4(8-) + S-adenosyl-L-homocysteine <-> S-adenosyl-L-methionine + precorrin-3B in the intracellular. MNXR36765_i (EC 2.1.1.131), no gene assigned.
- H2O + NAD(+) + precorrin-3B <-> H(+) + NADH(2-) + precorrin-3A(7-) + dioxygen in the intracellular. MNXR37261_i (EC 1.14.13.83), no gene assigned.
- CoA + pyruvate + NAD(+) <-> NADH(2-) + CO(2) + acetyl-CoA(4-) in the intracellular. pyruvate:NAD+ 2-oxidoreductase (CoA-acetylating) (EC 1.2.1.-, 1.2.1.51, 1.2.4.1, 1.8.1.4, 2.3.1.12), encoded by Saut_0483 or Saut_0484 or Saut_0485 or Saut_0486 or Saut_0554 or Saut_0557 or Saut_0558 or Saut_0559 or Saut_1939 or Saut_1940 or Saut_1941 or Saut_1942 or MetaCyc_GH0V_566_MONOMER. KEGG R00209.
- a biotinylated [BCCP dimer] + malonyl-CoA <-> a carboxylated-biotinylated [BCCP dimer] + acetyl-CoA(4-) in the intracellular. MNXR63875_i (EC 6.4.1.2), encoded by MetaCyc_GH0V_583_MONOMER.
- CoA + a [pyruvate dehydrogenase E2 protein] N6-S-acetyldihydrolipoyl-L-lysine <-> a [pyruvate dehydrogenase E2 protein] N6-dihydrolipoyl-L-lysine + acetyl-CoA(4-) in the intracellular. MNXR24111_i (EC 2.3.1.12), no gene assigned.
- H(+) + NADH(2-) + a [pyruvate dehydrogenase E2 protein] N6-lipoyl-L-lysine <-> a [pyruvate dehydrogenase E2 protein] N6-dihydrolipoyl-L-lysine + NAD(+) in the intracellular. MNXR24110_i (EC 1.8.1.4), no gene assigned.
- CoA + 2-oxoglutarate + NAD(+) <-> NADH(2-) + CO(2) + succinyl-CoA(5-) in the intracellular. 2-Oxoglutarate dehydrogenase complex (EC 1.2.1.52, 1.2.4.2, 1.8.1.4, 2.3.1.61), encoded by Saut_0486 or Saut_0554 or Saut_1118 or Saut_1119 or Saut_1120 or Saut_1121. KEGG R08549.
- 2 H(+) + 2-oxoglutarate + Enzyme N6-(lipoyl)lysine <-> CO(2) + [Dihydrolipoyllysine-residue succinyltransferase] S-succinyldihydrolipoyllysine in the intracellular. 2-oxoglutarate:[dihydrolipoyllysine-residue succinyltransferase]-lipoyllysine 2-oxidoreductase (decarboxylating, acceptor-succinylating) (EC 1.2.4.2), encoded by Saut_0486 or Saut_0554 or Saut_1118 or Saut_1119 or Saut_1120 or Saut_1121. KEGG R01700.
- H(+) + formate <-> CO(2) + H2 in the intracellular. R09094, encoded by Saut_1830 or Saut_1909 or MetaCyc_GH0V_757_MONOMER. KEGG R09094.
- NAD(+) + (2R,3S)-3-isopropylmalate(2-) <-> NADH(2-) + CO(2) + 4-methyl-2-oxopentanoate in the intracellular. RXN-13158.c (EC 1.1.1.85), encoded by Saut_1213 or MetaCyc_GH0V_1248_MONOMER. KEGG R10052.
- H(+) + a palmitoyl-[acp] + malonyl-CoA <-> a 3-oxo-stearoyl-[acp] + CoA + CO(2) in the intracellular. MNXR63788_i (EC 2.3.1.41), encoded by MetaCyc_GH0V_527_MONOMER or MetaCyc_GH0V_582_MONOMER.
- a palmitoyl-[acp] + a malonyl-[acp] <-> a 3-oxo-stearoyl-[acp] + CO(2) + holo-[acyl-carrier protein] in the intracellular. RXN3O-1803, no gene assigned.
- a cis-delta17-C36:1-[acp] + a malonyl-[acp] <-> a cis-delta19-3-oxo-C38:1-[acp] + CO(2) + holo-[acyl-carrier protein] in the intracellular. MNXR64009_i (EC 2.3.1.41), encoded by MetaCyc_GH0V_527_MONOMER or MetaCyc_GH0V_582_MONOMER.
- H(+) + a cis-delta19-3-oxo-C38:1-[acp] + NADPH <-> a cis-delta19-3-hydroxyC38:1-[acp] + NADP(+) in the intracellular. MNXR64012_i (EC 1.1.1.100), no gene assigned.
- H(+) + a cis,cis-delta21,39-3-oxo-C58:2-[acp] + NADPH <-> a cis,cis-delta21,39-3-hydroxyC58:2-[acp] + NADP(+) in the intracellular. MNXR64074_i (EC 1.1.1.100), encoded by MetaCyc_GH0V_580_MONOMER.
- H(+) + a cis,cis-delta11,29-3-oxo-C48:2-[acp] + NADPH <-> a cis,cis-delta11,29-3-hydroxy C48:2-[acp] + NADP(+) in the intracellular. MNXR64085_i (EC 1.1.1.100), encoded by MetaCyc_GH0V_580_MONOMER.
- H(+) + a 3-oxo-cis-Δ7-tetradecenoyl-[acp] + NADPH <-> a 3R-hydroxy cis Δ7-tetradecenoyl-[acp] + NADP(+) in the intracellular. MNXR20965_i (EC 1.1.1.100), encoded by MetaCyc_GH0V_580_MONOMER.
- a 3R-hydroxy cis Δ7-tetradecenoyl-[acp] <-> a trans-Δ3-cis-Δ7-tetradecenoyl-[acp] + H2O in the intracellular. MNXR20966_i (EC 4.2.1.59), encoded by MetaCyc_GH0V_1510_MONOMER.
- H(+) + a trans-Δ3-cis-Δ7-tetradecenoyl-[acp] + NADPH <-> a cis-Δ7-tetradecenoyl-[acp] + NADP(+) in the intracellular. MNXR20967_i (EC 1.3.1.10), no gene assigned.
- a 3-oxo-cis-Δ9-hexadecenoyl-[acp] + CO(2) + holo-[acyl-carrier protein] <-> a cis-Δ7-tetradecenoyl-[acp] + a malonyl-[acp] in the intracellular. MNXR37316_i (EC 2.3.1.41), no gene assigned.
- a cis-delta11-3-oxo-C30:1-[acp] + CO(2) + holo-[acyl-carrier protein] <-> a cis-delta9-C28:1-[acp] + a malonyl-[acp] in the intracellular. MNXR64020_i (EC 2.3.1.41), encoded by MetaCyc_GH0V_527_MONOMER or MetaCyc_GH0V_582_MONOMER.
- a cis-delta5-C24:1-[acp] + a malonyl-[acp] <-> a cis-delta7-3-oxo-C26:1-[acp] + CO(2) + holo-[acyl-carrier protein] in the intracellular. MNXR64045_i (EC 2.3.1.41), encoded by MetaCyc_GH0V_527_MONOMER or MetaCyc_GH0V_582_MONOMER.
- CO(2) + a 3-oxo-palmitoyl-[acp] + holo-[acyl-carrier protein] <-> a myristoyl-[acp] + a malonyl-[acp] in the intracellular. MNXR37885_i (EC 2.3.1.41), encoded by MetaCyc_GH0V_527_MONOMER or MetaCyc_GH0V_582_MONOMER.
- H(+) + a myristoyl-[acp] + malonyl-CoA <-> CoA + CO(2) + a 3-oxo-palmitoyl-[acp] in the intracellular. MNXR63797_i (EC 2.3.1.41), encoded by MetaCyc_GH0V_527_MONOMER or MetaCyc_GH0V_582_MONOMER.
- H(+) + NADPH + a 3-oxo-palmitoyl-[acp] <-> an (R)-3-hydroxypalmitoyl-[acp] + NADP(+) in the intracellular. MNXR23882_i (EC 1.1.1.100), no gene assigned.
- H2O + a trans hexadecenoyl-[acp] <-> an (R)-3-hydroxypalmitoyl-[acp] in the intracellular. MNXR20008_i (EC 4.2.1.59), encoded by MetaCyc_GH0V_1510_MONOMER.
- H(+) + a 3-oxo-cis-vaccenoyl-[acp] + NADPH <-> a (R)-3-hydroxy-cis-vaccenoyl-[acp] + NADP(+) in the intracellular. MNXR23892_i (EC 1.1.1.100), no gene assigned.
- a (R)-3-hydroxy-cis-vaccenoyl-[acp] <-> a cis-vaccen-2-enoyl-[acp] + H2O in the intracellular. MNXR23893_i (EC 4.2.1.59), encoded by MetaCyc_GH0V_1510_MONOMER.
- H(+) + a cis-vaccen-2-enoyl-[acp] + NADPH <-> a cis-vaccenoyl-[acp] + NADP(+) in the intracellular. MNXR23894_i, no gene assigned.
- H(+) + cis-vaccenate + holo-[acyl-carrier protein] <-> a cis-vaccenoyl-[acp] + H2O in the intracellular. MNXR37890_i (EC 3.1.2.14), no gene assigned.
- H(+) + a cis,cis-delta13,25-3-oxo-C44:2-[acp] + NADPH <-> a cis,cis-delta13,25-3-hydroxyC44:2-[acp] + NADP(+) in the intracellular. MNXR64031_i (EC 1.1.1.100), encoded by MetaCyc_GH0V_580_MONOMER.
- H(+) + a cis-delta21-3-oxo-C40:1-[acp] + NADPH <-> a cis-delta21-3-hydroxyC40:1-[acp] + NADP(+) in the intracellular. MNXR64043_i (EC 1.1.1.100), no gene assigned.
- H(+) + a cis-delta11-3-oxo-C30:1-[acp] + NADPH <-> a cis-delta11-3-hydroxyC30:1-[acp] + NADP(+) in the intracellular. MNXR64021_i (EC 1.1.1.100), no gene assigned.
- H(+) + a cis-delta9-3-oxo-C28:1-[acp] + NADPH <-> a cis-delta9-3-hydroxyC28:1-[acp] + NADP(+) in the intracellular. MNXR64035_i (EC 1.1.1.100), no gene assigned.
- H(+) + a cis,cis-delta17,29-3-oxo-C48:2-[acp] + NADPH <-> a cis,cis-delta17,29-3-hydroxyC48:2-[acp] + NADP(+) in the intracellular. MNXR64079_i (EC 1.1.1.100), encoded by MetaCyc_GH0V_580_MONOMER.
- H(+) + NADPH + selenodiglutathione(2-) <-> H(+) + NADP(+) + glutathione + glutathioselenol(1-) in the intracellular. MNXR62701_i, no gene assigned.
- H(+) + NADPH + glutathioselenol(1-) <-> NADP(+) + glutathione + hydrogen selenide in the intracellular. MNXR62703_i, no gene assigned.
- glutathione + intracellular S0 <-> S-sulfanylglutathionate(1-) in the intracellular. MNXR23095_i, no gene assigned.
- 2 H(+) + 2 S-sulfanylglutathionate(1-) <-> bisorganyltrisulfane + hydrogen sulfide in the intracellular. MNXR37333_i, no gene assigned.
- H(+) + poly(sulfide) macromolecule <-> elemental sulfur + hydrogen sulfide in the intracellular. MNXR37787_i, no gene assigned.
- elemental sulfur + glutathione <-> S-sulfanylglutathionate(1-) in the intracellular. MNXR24790_i, no gene assigned.
- 6 H(+) + 4 Fe(2+) + glutathione + HSO(3)(-) <-> H(+) + 4 Fe(3+) + 3 H2O + S-sulfanylglutathionate(1-) in the intracellular. MNXR24786_i, no gene assigned.
- H2O + S-sulfanylglutathionate(1-) + dioxygen <-> H(+) + glutathione + HSO(3)(-) in the intracellular. S-sulfanylglutathione:oxygen oxidoreductase (EC 1.13.11.18), no gene assigned. KEGG R08678.
- 3 H(+) + selenous acid + AMP + glutathione disulfide(2-) <-> 2 H(+) + adenosine 5'-phosphoselenate + 2 glutathione in the intracellular. MNXR62674_i (EC 1.8.4.9), no gene assigned.
- H(+) + thioredoxin + trioxidosulfanidosulfate(1-) + O-acetyl-L-serine zwitterion <-> thioredoxin disulfide + acetate + L-cysteine zwitterion + HSO(3)(-) in the intracellular. O3-acetyl-L-serine:thiosulfate 2-amino-2-carboxyethyltransferase (reducing, L-cysteine-forming) (EC 2.5.1.47, 2.5.1.49, 4.2.99.8), encoded by Saut_1775 or Saut_0858 or Saut_1748. KEGG R04859.
- citrate <-> acetate + oxaloacetate in the intracellular. citrate oxaloacetate-lyase (forming acetate from the pro-S carboxymethyl group of citrate) (EC 4.1.3.6), encoded by Saut_1224 or Saut_1577 or Saut_1578. KEGG R00362.
- 2 H(+) + acetate + L-selenocysteine zwitterion <-> H(+) + O-acetyl-L-serine zwitterion + hydrogen selenide in the intracellular. O3-Acetyl-L-serine acetate-lyase (adding hydrogen sulfide) (EC 2.5.1.47), encoded by MetaCyc_GH0V_1822_MONOMER. KEGG R03601.
- H(+) + acetate + L-methionine zwitterion <-> methanethiol + O-acetyl-L-homoserine zwitterion in the intracellular. O-acetyl-L-homoserine:methanethiol 3-amino-3-carboxypropyltransferase (EC 2.5.1.49, 4.2.99.10), encoded by MetaCyc_GH0V_888_MONOMER or MetaCyc_GH0V_1791_MONOMER. KEGG R00651.
- 1-methylthio-xylulose 5-phosphate: C6H11O7PS + 2 H(+) <-> 1-deoxy-D-xylulose 5-phosphate(2-) + methanethiol in the intracellular. RXN-14007, no gene assigned.
- 4-methyl-5-(2-phosphonatooxyethyl)thiazole(2-) <-> C15815 + 1-deoxy-D-xylulose 5-phosphate(2-) + L-tyrosine zwitterion in the intracellular. R07464, encoded by Saut_0195. KEGG R07464.
- 2-iminoacetate + C15815 + L-tyrosine zwitterion <-> 4-methyl-5-(2-phosphonatooxyethyl)thiazole(2-) in the intracellular. R07465, encoded by Saut_0195. KEGG R07465.
- 2-iminoacetate + 1-deoxy-D-xylulose 5-phosphate(2-) + a thiocarboxy-adenylated-[ThiS-Protein] <-> a ThiS sulfur-carrier protein + 2 H2O + (R,Z)- 2-(2-carboxy-4-methylthiazol-5(2H)-ylidene)ethyl phosphate in the intracellular. MNXR24802_i (EC 2.8.1.10), no gene assigned.
- diphosphate(3-) + a carboxy-adenylated-[ThiS sulfur-carrier protein] <-> a ThiS sulfur-carrier protein + ATP in the intracellular. MNXR24017_i (EC 2.7.7.73), no gene assigned.
- 2 H(+) + 2-Methyl-4-amino-5-hydroxymethylpyrimidine diphosphate + (R,Z)- 2-(2-carboxy-4-methylthiazol-5(2H)-ylidene)ethyl phosphate <-> diphosphate(3-) + CO(2) + thiamine(1+) monophosphate(2-) in the intracellular. MNXR62641_i (EC 2.5.1.3), no gene assigned.
- H(+) + an octanoyl-[acp] + malonyl-CoA <-> CoA + CO(2) + a 3-oxo-decanoyl-[acp] in the intracellular. MNXR63794_i (EC 2.3.1.41), encoded by MetaCyc_GH0V_527_MONOMER or MetaCyc_GH0V_582_MONOMER.
- CO(2) + a 3-oxo-decanoyl-[acp] + holo-[acyl-carrier protein] <-> an octanoyl-[acp] + a malonyl-[acp] in the intracellular. MNXR37882_i (EC 2.3.1.41), no gene assigned.
- H(+) + NADH(2-) + a trans oct-2-enoyl-[acp] <-> an octanoyl-[acp] + NAD(+) in the intracellular. MNXR23950_i (EC 1.3.1.9), no gene assigned.
- an octanoyl-[acp] + lipoylprotein <-> a [lipoyl-carrier protein] N6-octanoyl-L-lysine + holo-[acyl-carrier protein] in the intracellular. MNXR63989_i (EC 2.3.1.181), no gene assigned.
- 2 5'-deoxyadenosine + 2 L-methionine zwitterion + a [lipoyl-carrier protein] N6-lipoyl-L-lysine <-> 2 S-adenosyl-L-methionine + a [lipoyl-carrier protein] N6-octanoyl-L-lysine + 2 hydrogen sulfide in the intracellular. MNXR63990_i (EC 2.8.1.8), encoded by MetaCyc_GH0V_498_MONOMER.
- ATP + octanoate + lipoylprotein <-> diphosphate(3-) + AMP + a [lipoyl-carrier protein] N6-octanoyl-L-lysine in the intracellular. MNXR63877_i, no gene assigned.
- 2'-deoxyribonucleoside triphosphate + DNA <-> diphosphate(3-) + DNA in the intracellular. Deoxynucleoside triphosphate:DNA deoxynucleotidyltransferase (EC 2.7.7.31, 2.7.7.49, 2.7.7.7), encoded by MetaCyc_GH0V_1208_MONOMER or MetaCyc_GH0V_1740_MONOMER or MetaCyc_GH0V_2_MONOMER or MetaCyc_GH0V_616_MONOMER or MetaCyc_GH0V_1038_MONOMER or MetaCyc_GH0V_1388_MONOMER or MetaCyc_GH0V_1890_MONOMER. KEGG R00379.
- ATP + DNA <-> ADP + a double stranded DNA with 5'-terminal phosphate + phosphate in the intracellular. MNXR36856_i (EC 3.1.21.3), encoded by MetaCyc_GH0V_828_MONOMER or MetaCyc_GH0V_1377_MONOMER.